A KEGG organism pathway
Organism: Prunus persica (peach) (Eukaryotes > Plants > Eudicots > Rose family)
Projected from a reference pathway through KEGG orthologs, so not all of it need apply to this organism.

Reaction sequence 1
(1) CO2 + D-Ribulose 1,5-bisphosphate => 3-Phospho-D-glycerate. D-Ribulose 1,5-bisphosphate + CO2 + H2O <=> 2 3-Phospho-D-glycerate (R00024, EC 4.1.1.39). Catalysed by ribulose-bisphosphate carboxylase large chain: rbcL (9978733); ribulose-bisphosphate carboxylase small chain: 18783492, 18789951, 18793848.
(2) 3-Phospho-D-glycerate <=> 3-Phospho-D-glyceroyl phosphate. ATP + 3-Phospho-D-glycerate <=> ADP + 3-Phospho-D-glyceroyl phosphate (R01512, EC 2.7.2.3). Catalysed by phosphoglycerate kinase: 18775147, 18779019, 18780697.
(3) 3-Phospho-D-glyceroyl phosphate <=> D-Glyceraldehyde 3-phosphate. D-Glyceraldehyde 3-phosphate + Orthophosphate + NAD+ <=> 3-Phospho-D-glyceroyl phosphate + NADH + H+ (R01061, EC 1.2.1.12). Catalysed by glyceraldehyde 3-phosphate dehydrogenase (phosphorylating): 18778082, 18781433, 18782104, 18788518. Alternatively: D-Glyceraldehyde 3-phosphate + Orthophosphate + NADP+ <=> 3-Phospho-D-glyceroyl phosphate + NADPH + H+ (R01063, EC 1.2.1.13). Catalysed by glyceraldehyde-3-phosphate dehydrogenase (NADP+) (phosphorylating): 18776538, 18784386.
(4) D-Glyceraldehyde 3-phosphate <=> Glycerone phosphate (R01015, EC 5.3.1.1). Catalysed by triosephosphate isomerase (TIM): 18767286, 18772258, 18785104.
(5) D-Glyceraldehyde 3-phosphate + Glycerone phosphate <=> D-Fructose 1,6-bisphosphate. D-Fructose 1,6-bisphosphate <=> Glycerone phosphate + D-Glyceraldehyde 3-phosphate (R01068, EC 4.1.2.13). Catalysed by fructose-bisphosphate aldolase, class I: 18768059, 18769333, 18769483, 18771153, 18772364, 18789666.
(6) D-Fructose 1,6-bisphosphate => D-Fructose 6-phosphate. D-Fructose 1,6-bisphosphate + H2O <=> D-Fructose 6-phosphate + Orthophosphate (R00762, EC 3.1.3.11). Catalysed by fructose-1,6-bisphosphatase I: 18767702, 18768931, 18774825.
(7) D-Fructose 6-phosphate + D-Glyceraldehyde 3-phosphate <=> D-Erythrose 4-phosphate + D-Xylulose 5-phosphate (R01067, EC 2.2.1.1). Catalysed by transketolase: 18785217.
(8) D-Erythrose 4-phosphate + Glycerone phosphate => Sedoheptulose 1,7-bisphosphate. Sedoheptulose 1,7-bisphosphate <=> Glycerone phosphate + D-Erythrose 4-phosphate (R01829, EC 4.1.2.13). Catalysed by fructose-bisphosphate aldolase, class I: 18768059, 18769333, 18769483, 18771153, 18772364, 18789666.
(9) From the product of step 7: D-Erythrose 4-phosphate + D-Fructose 6-phosphate <=> Sedoheptulose 7-phosphate + D-Glyceraldehyde 3-phosphate. Sedoheptulose 7-phosphate + D-Glyceraldehyde 3-phosphate <=> D-Erythrose 4-phosphate + D-Fructose 6-phosphate (R08575, EC 2.2.1.2). Catalysed by transaldolase: 18777376, 18792375.
(10) From the product of step 8: Sedoheptulose 1,7-bisphosphate => Sedoheptulose 7-phosphate. Sedoheptulose 1,7-bisphosphate + H2O <=> Sedoheptulose 7-phosphate + Orthophosphate (R01845, EC 3.1.3.37). Catalysed by sedoheptulose-bisphosphatase: 18780308, 18785964.
(11) Sedoheptulose 7-phosphate + D-Glyceraldehyde 3-phosphate <=> D-Ribose 5-phosphate + D-Xylulose 5-phosphate (R01641, EC 2.2.1.1). Catalysed by transketolase: 18785217.
(12) D-Ribose 5-phosphate <=> D-Ribulose 5-phosphate (R01056, EC 5.3.1.6). Catalysed by ribose 5-phosphate isomerase A: 109949846, 18772854, 18778147.
(13) From the product of step 11: D-Xylulose 5-phosphate <=> D-Ribulose 5-phosphate. D-Ribulose 5-phosphate <=> D-Xylulose 5-phosphate (R01529, EC 5.1.3.1). Catalysed by ribulose-phosphate 3-epimerase: 18775959, 18781855.
(14) D-Ribulose 5-phosphate => D-Ribulose 1,5-bisphosphate. ATP + D-Ribulose 5-phosphate <=> ADP + D-Ribulose 1,5-bisphosphate (R01523, EC 2.7.1.19). Catalysed by phosphoribulokinase: 18778041.

Reaction sequence 2
(1) D-Ribulose 1,5-bisphosphate => 2-Phosphoglycolate + 3-Phospho-D-glycerate. D-Ribulose 1,5-bisphosphate + Oxygen <=> 3-Phospho-D-glycerate + 2-Phosphoglycolate (R03140, EC 4.1.1.39). Catalysed by ribulose-bisphosphate carboxylase large chain: rbcL; ribulose-bisphosphate carboxylase small chain: 18783492, 18789951, 18793848.
(2) 2-Phosphoglycolate => Glycolate. 2-Phosphoglycolate + H2O <=> Glycolate + Orthophosphate (R01334, EC 3.1.3.18). Catalysed by phosphoglycolate phosphatase: 18775585, 18778328, 18785342.
(3) Glycolate + Oxygen <=> Glyoxylate + Hydrogen peroxide (R00475, EC 1.1.3.15). Catalysed by (S)-2-hydroxy-acid oxidase: 109947425, 18778995, 18779102, 18782817.
(4) Hydrogen peroxide => Oxygen. 2 Hydrogen peroxide <=> Oxygen + 2 H2O (R00009, EC 1.11.1.6). Catalysed by catalase: 18776773, 18777304.
(5) From the product of step 3: Glyoxylate + L-Glutamate => 2-Oxoglutarate + Glycine. Glycine + 2-Oxoglutarate <=> Glyoxylate + L-Glutamate (R00372, EC 2.6.1.4, 2.6.1.44). Catalysed by alanine-glyoxylate transaminase / (R)-3-amino-2-methylpropionate-pyruvate transaminase: 18774709, 18774891, 18792092; alanine-glyoxylate transaminase / serine-glyoxylate transaminase / serine-pyruvate transaminase: 18781078; glutamate--glyoxylate aminotransferase: 18788891.
  Alternative to step 5: Glyoxylate => Glycine. L-Alanine + Glyoxylate <=> Pyruvate + Glycine (R00369, EC 2.6.1.44). Catalysed by alanine-glyoxylate transaminase / (R)-3-amino-2-methylpropionate-pyruvate transaminase: 18774709, 18774891, 18792092; alanine-glyoxylate transaminase / serine-glyoxylate transaminase / serine-pyruvate transaminase: 18781078; glutamate--glyoxylate aminotransferase: 18788891.
(6) Glycine => L-Serine. 5,10-Methylenetetrahydrofolate + Glycine + H2O <=> Tetrahydrofolate + L-Serine (R00945, EC 2.1.2.1). Catalysed by glycine hydroxymethyltransferase: 18766436, 18774648, 18781854, 18791514, 18792086, 18792728, 18793358.
(7) L-Serine + Glyoxylate <=> Hydroxypyruvate + Glycine (R00588, EC 2.6.1.45). Catalysed by alanine-glyoxylate transaminase / serine-glyoxylate transaminase / serine-pyruvate transaminase: 18781078.
(8) Hydroxypyruvate => D-Glycerate. D-Glycerate + NAD+ <=> Hydroxypyruvate + NADH + H+ (R01388, EC 1.1.1.29, 1.1.1.81). Catalysed by glycerate dehydrogenase: 18766854, 18770318; glyoxylate/hydroxypyruvate reductase: 109947468, 18785893, 18786725, 18787292, 18787444. Alternatively: D-Glycerate + NADP+ <=> Hydroxypyruvate + NADPH + H+ (R01392, EC 1.1.1.79, 1.1.1.81). Catalysed by glyoxylate/hydroxypyruvate reductase: 109947468, 18785893, 18786725, 18787292, 18787444; glyoxylate/succinic semialdehyde reductase: 18769728, 18782190.
(9) D-Glycerate => 3-Phospho-D-glycerate. ATP + D-Glycerate <=> ADP + 3-Phospho-D-glycerate (R01514, EC 2.7.1.31). Catalysed by D-glycerate 3-kinase: 18782619.
(10) From the product of step 7: Glycine => Ammonia. Glycine + Tetrahydrofolate + NAD+ <=> 5,10-Methylenetetrahydrofolate + Ammonia + CO2 + NADH + H+ (R01221, EC 1.4.1.27). Catalysed by glycine cleavage system P protein (glycine dehydrogenase): 18788414; dihydrolipoyl dehydrogenase: 18789271, 18793393; glycine cleavage system T protein (aminomethyltransferase): 18779746; glycine cleavage system H protein: 18777607, 18781505.

Reaction sequence 3
(1) beta-D-Glucose 6-phosphate => D-Glucono-1,5-lactone 6-phosphate. beta-D-Glucose 6-phosphate + NADP+ <=> D-Glucono-1,5-lactone 6-phosphate + NADPH + H+ (R02736, EC 1.1.1.363, 1.1.1.49). Catalysed by glucose-6-phosphate 1-dehydrogenase: 18772820, 18781823, 18783720, 18790433. Alternatively: beta-D-Glucose 6-phosphate + NAD+ <=> D-Glucono-1,5-lactone 6-phosphate + NADH + H+ (R10907, EC 1.1.1.363). Catalysed by glucose-6-phosphate 1-dehydrogenase: 18772820, 18781823, 18783720, 18790433.
(2) D-Glucono-1,5-lactone 6-phosphate => 6-Phospho-D-gluconate. D-Glucono-1,5-lactone 6-phosphate + H2O <=> 6-Phospho-D-gluconate (R02035, EC 3.1.1.31). Catalysed by 6-phosphogluconolactonase: 18785532, 18793829.
(3) 6-Phospho-D-gluconate => D-Ribulose 5-phosphate. 6-Phospho-D-gluconate + NADP+ <=> D-Ribulose 5-phosphate + CO2 + NADPH + H+ (R01528, EC 1.1.1.44). Catalysed by 6-phosphogluconate dehydrogenase: 18775897, 18783083. Alternatively: 6-Phospho-D-gluconate + NAD+ <=> D-Ribulose 5-phosphate + CO2 + NADH + H+ (R10221, EC 1.1.1.343). Catalysed by 6-phosphogluconate dehydrogenase: 18775897, 18783083.
(4) D-Ribulose 5-phosphate <=> D-Xylulose 5-phosphate. Reaction R01529 (18775959, 18781855), as in step 13 of reaction sequence 1.
(5) From the product of step 3: D-Ribulose 5-phosphate <=> D-Ribose 5-phosphate. Reaction R01056 (109949846, 18772854, 18778147), as in step 12 of reaction sequence 1.
(6) D-Ribose 5-phosphate + D-Xylulose 5-phosphate <=> Sedoheptulose 7-phosphate + D-Glyceraldehyde 3-phosphate. Reaction R01641 (18785217), as in step 11 of reaction sequence 1.
(7) Sedoheptulose 7-phosphate + D-Glyceraldehyde 3-phosphate <=> D-Erythrose 4-phosphate + D-Fructose 6-phosphate. Reaction R08575 (18777376, 18792375), as in step 9 of reaction sequence 1.
(8) D-Erythrose 4-phosphate + D-Xylulose 5-phosphate <=> D-Fructose 6-phosphate + D-Glyceraldehyde 3-phosphate. Reaction R01067 (18785217), as in step 7 of reaction sequence 1.
(9) D-Fructose 6-phosphate <=> alpha-D-Glucose 6-phosphate. alpha-D-Glucose 6-phosphate <=> D-Fructose 6-phosphate (R13199, EC 5.3.1.9). Catalysed by glucose-6-phosphate isomerase: 18793417, 18793964.
(10) alpha-D-Glucose 6-phosphate <=> beta-D-Glucose 6-phosphate (R02739, EC 5.3.1.9). Catalysed by glucose-6-phosphate isomerase: 18793417, 18793964.

Reaction sequence 4
(1) alpha-D-Glucose => alpha-D-Glucose 6-phosphate. ATP + alpha-D-Glucose <=> ADP + alpha-D-Glucose 6-phosphate (R01786, EC 2.7.1.1). Catalysed by hexokinase: 18771791, 18773266, 18779707, 18781930, 18792370.
(2) alpha-D-Glucose 6-phosphate <=> D-Fructose 6-phosphate. Reaction R13199 (18793417, 18793964), as in step 9 of reaction sequence 3.
(3) D-Fructose 6-phosphate => D-Fructose 1,6-bisphosphate. ATP + D-Fructose 6-phosphate <=> ADP + D-Fructose 1,6-bisphosphate (R00756, EC 2.7.1.11). Catalysed by 6-phosphofructokinase 1: 18771749, 18775454, 18781540, 18783067, 18786114, 18788353.
(4) D-Fructose 1,6-bisphosphate <=> Glycerone phosphate + D-Glyceraldehyde 3-phosphate. Reaction R01068 (18768059, 18769333, 18769483, 18771153, 18772364, 18789666), as in step 5 of reaction sequence 1.
(5) Glycerone phosphate <=> D-Glyceraldehyde 3-phosphate. Reaction R01015 (18767286, 18772258, 18785104), as in step 4 of reaction sequence 1.
(6) D-Glyceraldehyde 3-phosphate <=> 3-Phospho-D-glyceroyl phosphate. Reaction R01061 (18778082, 18781433, 18782104, 18788518), as in step 3 of reaction sequence 1. Alternatively: Reaction R01063 (18776538, 18784386), as in step 3 of reaction sequence 1.
(7) 3-Phospho-D-glyceroyl phosphate <=> 3-Phospho-D-glycerate. Reaction R01512 (18775147, 18779019, 18780697), as in step 2 of reaction sequence 1.
(8) 3-Phospho-D-glycerate <=> 2-Phospho-D-glycerate. 2-Phospho-D-glycerate <=> 3-Phospho-D-glycerate (R01518, EC 5.4.2.11, 5.4.2.12). Catalysed by 2,3-bisphosphoglycerate-dependent phosphoglycerate mutase: 18773279, 18792334; 2,3-bisphosphoglycerate-independent phosphoglycerate mutase: 18772584; 2,3-bisphosphoglycerate-dependent phosphoglycerate mutase: 109950249, 18771604.
(9) 2-Phospho-D-glycerate <=> Phosphoenolpyruvate. 2-Phospho-D-glycerate <=> Phosphoenolpyruvate + H2O (R00658, EC 4.2.1.11). Catalysed by enolase 1/2/3: 18769295, 18773583, 18777455, 18786228.
(10) Phosphoenolpyruvate => Pyruvate. ATP + Pyruvate <=> ADP + Phosphoenolpyruvate (R00200, EC 2.7.1.40). Catalysed by pyruvate kinase: 18766255, 18770673, 18771977, 18777684, 18779005, 18780648, 18787417, 18791949.

Reaction sequence 5
(1) Phosphoenolpyruvate => Oxaloacetate. Orthophosphate + Oxaloacetate <=> H2O + Phosphoenolpyruvate + CO2 (R00345, EC 4.1.1.31). Catalysed by phosphoenolpyruvate carboxylase: 18779393, 18781777, 18791377.
(2) Oxaloacetate <=> L-Aspartate. L-Aspartate + 2-Oxoglutarate <=> Oxaloacetate + L-Glutamate (R00355, EC 2.6.1.1). Catalysed by aspartate aminotransferase, cytoplasmic: 18789734, 18792440; aspartate aminotransferase, mitochondrial: 18783045.
(3) L-Aspartate <=> Oxaloacetate. Reaction R00355 (18789734, 18792440, 18783045), as in step 2 of reaction sequence 5.
(4) Oxaloacetate <=> (S)-Malate. (S)-Malate + NAD+ <=> Oxaloacetate + NADH + H+ (R00342, EC 1.1.1.37). Catalysed by malate dehydrogenase: 18779761, 18788358; malate dehydrogenase: 18768488, 18773149, 18777783, 18780643, 18780671.
(5) (S)-Malate <=> Pyruvate. (S)-Malate + NAD+ <=> Pyruvate + CO2 + NADH + H+ (R00214, EC 1.1.1.39). Catalysed by malate dehydrogenase (decarboxylating): 18784996, 18787040.
(6) Pyruvate <=> L-Alanine. L-Alanine + 2-Oxoglutarate <=> Pyruvate + L-Glutamate (R00258, EC 2.6.1.2). Catalysed by alanine transaminase: 18781746; glutamate--glyoxylate aminotransferase: 18788891.
(7) L-Alanine <=> Pyruvate. Reaction R00258 (18781746, 18788891), as in step 6 of reaction sequence 5.
(8) Pyruvate => Phosphoenolpyruvate. ATP + Pyruvate + Orthophosphate <=> AMP + Phosphoenolpyruvate + Diphosphate (R00206, EC 2.7.9.1). Catalysed by pyruvate, orthophosphate dikinase: 18792472.

Reaction sequence 6
(1) Oxaloacetate + Acetyl-CoA <=> Citrate. Citrate + CoA <=> Acetyl-CoA + H2O + Oxaloacetate (R00351, EC 2.3.3.1). Catalysed by citrate synthase: 18782404, 18787309.
(2) Citrate => Isocitrate. Citrate <=> cis-Aconitate + H2O (R01325, EC 4.2.1.3). Catalysed by aconitate hydratase: 18770920, 18781917. Then: Isocitrate <=> cis-Aconitate + H2O (R01900, EC 4.2.1.3). Catalysed by aconitate hydratase: 18770920, 18781917. Alternatively: Citrate <=> Isocitrate (R01324, EC 4.2.1.3). Catalysed by aconitate hydratase: 18770920, 18781917.
(3) Isocitrate => 2-Oxoglutarate. Isocitrate + NADP+ <=> Oxalosuccinate + NADPH + H+ (R01899, EC 1.1.1.42). Catalysed by isocitrate dehydrogenase: 18779564, 18781889, 18782217. Then: Oxalosuccinate <=> 2-Oxoglutarate + CO2 (R00268, EC 1.1.1.42). Catalysed by isocitrate dehydrogenase: 18779564, 18781889, 18782217. Alternatively: Isocitrate + NADP+ <=> 2-Oxoglutarate + CO2 + NADPH + H+ (R00267, EC 1.1.1.42). Catalysed by isocitrate dehydrogenase: 18779564, 18781889, 18782217. Alternatively: Isocitrate + NAD+ <=> 2-Oxoglutarate + CO2 + NADH + H+ (R00709, EC 1.1.1.41). Catalysed by isocitrate dehydrogenase (NAD+): 18767236, 18769077, 18773383.

Reaction sequence 7
(1) Acetyl-CoA + Oxaloacetate <=> Citrate. Reaction R00351 (18782404, 18787309), as in step 1 of reaction sequence 6.
(2) Citrate => cis-Aconitate. Reaction R01325 (18770920, 18781917), as in step 2 of reaction sequence 6.
(3) cis-Aconitate => Isocitrate. Reaction R01900 (18770920, 18781917), as in step 2 of reaction sequence 6.
(4) Isocitrate => Glyoxylate. Isocitrate <=> Succinate + Glyoxylate (R00479, EC 4.1.3.1). Catalysed by isocitrate/methylisocitrate lyase: 18784380.
(5) Acetyl-CoA + Glyoxylate <=> (S)-Malate. (S)-Malate + CoA <=> Acetyl-CoA + H2O + Glyoxylate (R00472, EC 2.3.3.9). Catalysed by malate synthase: 18777105.
(6) (S)-Malate <=> Oxaloacetate. Reaction R00342 (18779761, 18788358, 18768488, 18773149, 18777783, 18780643, 18780671), as in step 4 of reaction sequence 5.

Reaction sequence 8
(1) Phosphoenolpyruvate => Oxaloacetate. Reaction R00345 (18779393, 18781777, 18791377), as in step 1 of reaction sequence 5.
(2) Oxaloacetate <=> (S)-Malate. (S)-Malate + NADP+ <=> Oxaloacetate + NADPH + H+ (R00343, EC 1.1.1.82). Catalysed by malate dehydrogenase (NADP+): 18785428.
(3) (S)-Malate <=> Pyruvate + CO2. (S)-Malate + NADP+ <=> Pyruvate + CO2 + NADPH + H+ (R00216, EC 1.1.1.40). Catalysed by malate dehydrogenase (oxaloacetate-decarboxylating)(NADP+): 18769323, 18782274, 18788804.
(4) Pyruvate => Phosphoenolpyruvate. Reaction R00206 (18792472), as in step 8 of reaction sequence 5.

Reaction sequence 9
(1) Glycine + Lipoylprotein <=> [Protein]-S8-aminomethyldihydrolipoyllysine + CO2 (R03425, EC 1.4.4.2). Catalysed by glycine cleavage system P protein (glycine dehydrogenase): 18788414.
(2) [Protein]-S8-aminomethyldihydrolipoyllysine + Tetrahydrofolate <=> Dihydrolipoylprotein + 5,10-Methylenetetrahydrofolate + Ammonia (R04125, EC 2.1.2.10). Catalysed by glycine cleavage system T protein (aminomethyltransferase): 18779746.
(3) Dihydrolipoylprotein => Lipoylprotein. Dihydrolipoylprotein + NAD+ <=> Lipoylprotein + NADH + H+ (R03815, EC 1.8.1.4). Catalysed by dihydrolipoyl dehydrogenase: 18789271, 18793393.
(4) From the substrate of step 2: Glycine + Tetrahydrofolate => Ammonia + 5,10-Methylenetetrahydrofolate. Reaction R01221 (18788414, 18789271, 18793393, 18779746, 18777607, 18781505), as in step 10 of reaction sequence 2.

Reaction sequence 10
(1) 3-Phospho-D-glycerate => 3-Phosphonooxypyruvate. 3-Phospho-D-glycerate + NAD+ <=> 3-Phosphonooxypyruvate + NADH + H+ (R01513, EC 1.1.1.95). Catalysed by D-3-phosphoglycerate dehydrogenase / 2-oxoglutarate reductase: 18766210, 18782923.
(2) 3-Phosphonooxypyruvate => O-Phospho-L-serine. O-Phospho-L-serine + 2-Oxoglutarate <=> 3-Phosphonooxypyruvate + L-Glutamate (R04173, EC 2.6.1.52). Catalysed by phosphoserine aminotransferase: 18770835.
(3) O-Phospho-L-serine => L-Serine. O-Phospho-L-serine + H2O <=> L-Serine + Orthophosphate (R00582, EC 3.1.3.3). Catalysed by phosphoserine phosphatase: 18777300.

Reaction sequence 11
(1) L-Serine => O-Acetyl-L-serine. L-Serine + Acetyl-CoA <=> O-Acetyl-L-serine + CoA (R00586, EC 2.3.1.30). Catalysed by serine O-acetyltransferase: 18770200, 18771390, 18779098, 18779168.
(2) O-Acetyl-L-serine + Hydrogen sulfide => L-Cysteine. O-Acetyl-L-serine + Hydrogen sulfide <=> L-Cysteine + Acetate (R00897, EC 2.5.1.47). Catalysed by cysteine synthase: 18772639, 18774068, 18779047, 18791698, 18793879; L-3-cyanoalanine synthase/ cysteine synthase: 18786519.

Reaction sequence 12
(1) Acetyl-CoA + Oxaloacetate <=> Citrate. Reaction R00351 (18782404, 18787309), as in step 1 of reaction sequence 6.
(2) Citrate => Isocitrate. Reaction R01325 (18770920, 18781917), as in step 2 of reaction sequence 6. Then: Reaction R01900 (18770920, 18781917), as in step 2 of reaction sequence 6. Alternatively: Reaction R01324 (18770920, 18781917), as in step 2 of reaction sequence 6.
(3) Isocitrate => 2-Oxoglutarate. Reaction R01899 (18779564, 18781889, 18782217), as in step 3 of reaction sequence 6. Then: Reaction R00268 (18779564, 18781889, 18782217), as in step 3 of reaction sequence 6. Alternatively: Reaction R00267 (18779564, 18781889, 18782217), as in step 3 of reaction sequence 6. Alternatively: Reaction R00709 (18767236, 18769077, 18773383), as in step 3 of reaction sequence 6.
(4) 2-Oxoglutarate + Enzyme N6-(lipoyl)lysine => [Dihydrolipoyllysine-residue succinyltransferase] S-succinyldihydrolipoyllysine. 2-Oxoglutarate + Thiamin diphosphate <=> 3-Carboxy-1-hydroxypropyl-ThPP + CO2 (R00621, EC 1.2.4.2). Catalysed by 2-oxoglutarate dehydrogenase E1 component: 18784973, 18786835. Then: 3-Carboxy-1-hydroxypropyl-ThPP + Enzyme N6-(lipoyl)lysine <=> [Dihydrolipoyllysine-residue succinyltransferase] S-succinyldihydrolipoyllysine + Thiamin diphosphate (R03316, EC 1.2.4.2). Catalysed by 2-oxoglutarate dehydrogenase E1 component: 18784973, 18786835. Alternatively: 2-Oxoglutarate + Enzyme N6-(lipoyl)lysine <=> [Dihydrolipoyllysine-residue succinyltransferase] S-succinyldihydrolipoyllysine + CO2 (R01700, EC 1.2.4.2). Catalysed by 2-oxoglutarate dehydrogenase E1 component: 18784973, 18786835.
(5) [Dihydrolipoyllysine-residue succinyltransferase] S-succinyldihydrolipoyllysine => Succinyl-CoA + Enzyme N6-(dihydrolipoyl)lysine. Succinyl-CoA + Enzyme N6-(dihydrolipoyl)lysine <=> CoA + [Dihydrolipoyllysine-residue succinyltransferase] S-succinyldihydrolipoyllysine (R02570, EC 2.3.1.61). Catalysed by 2-oxoglutarate dehydrogenase E2 component (dihydrolipoamide succinyltransferase): 18780785, 18782593.
(6) Enzyme N6-(dihydrolipoyl)lysine => Enzyme N6-(lipoyl)lysine. Enzyme N6-(dihydrolipoyl)lysine + NAD+ <=> Enzyme N6-(lipoyl)lysine + NADH + H+ (R07618, EC 1.8.1.4). Catalysed by dihydrolipoyl dehydrogenase: 18789271, 18793393.
(7) Succinyl-CoA <=> Succinate. GTP + Succinate + CoA <=> GDP + Orthophosphate + Succinyl-CoA (R00432, EC 6.2.1.4). Catalysed by succinyl-CoA synthetase alpha subunit: 18777180; succinyl-CoA synthetase beta subunit: 18767888. Alternatively: ITP + Succinate + CoA <=> IDP + Orthophosphate + Succinyl-CoA (R00727, EC 6.2.1.4). Catalysed by succinyl-CoA synthetase alpha subunit: 18777180; succinyl-CoA synthetase beta subunit: 18767888.
(8) Succinate <=> Fumarate. Quinone + Succinate <=> Hydroquinone + Fumarate (R02164, EC 1.3.5.1). Catalysed by succinate dehydrogenase (ubiquinone) flavoprotein subunit: 18769030; succinate dehydrogenase (ubiquinone) iron-sulfur subunit: 18772657, 18773504, 18783993.
(9) Fumarate <=> (S)-Malate. (S)-Malate <=> Fumarate + H2O (R01082, EC 4.2.1.2). Catalysed by fumarate hydratase, class II: 18768919.
(10) (S)-Malate <=> Oxaloacetate. Reaction R00342 (18779761, 18788358, 18768488, 18773149, 18777783, 18780643, 18780671), as in step 4 of reaction sequence 5.

Reaction sequence 13 (genes listed for only part of it)
(1) Propanoyl-CoA => Propenoyl-CoA. Propanoyl-CoA + Oxygen <=> Propenoyl-CoA + Hydrogen peroxide (R12356, EC 1.3.3.6). Catalysed by acyl-CoA oxidase: 18769254, 18774067, 18775205, 18776752, 18779762.
(2) Propenoyl-CoA => 3-Hydroxypropionyl-CoA. Reaction R03045. No gene is listed for this step.
(3) 3-Hydroxypropionyl-CoA => 3-Hydroxypropanoate. 3-Hydroxypropanoate + CoA <=> 3-Hydroxypropionyl-CoA + H2O (R03158, EC 3.1.2.4). Catalysed by 3-hydroxyisobutyryl-CoA hydrolase: 18769335, 18781659, 18782386, 18784775, 18785631, 18785775, 18791833.
(4) 3-Hydroxypropanoate => 3-Oxopropanoate. 3-Hydroxypropanoate + NAD+ <=> 3-Oxopropanoate + NADH + H+ (R01608, EC 1.1.1.59). Catalysed by 3-hydroxyisobutyrate/3-hydroxypropionate dehydrogenase: 18780443.
(5) 3-Oxopropanoate => Acetyl-CoA. 3-Oxopropanoate + CoA + NAD+ <=> Acetyl-CoA + CO2 + NADH + H+ (R00705, EC 1.2.1.18, 1.2.1.27). Catalysed by malonate-semialdehyde dehydrogenase (acetylating) / methylmalonate-semialdehyde dehydrogenase: 18766536, 18766983, 18773680. Alternatively: 3-Oxopropanoate + CoA + NADP+ <=> Acetyl-CoA + CO2 + NADPH + H+ (R00706, EC 1.2.1.18). Catalysed by malonate-semialdehyde dehydrogenase (acetylating) / methylmalonate-semialdehyde dehydrogenase: 18766536, 18766983, 18773680.

Further reactions
  Acetyl-CoA => Malonyl-CoA. ATP + Acetyl-CoA + HCO3- <=> ADP + Orthophosphate + Malonyl-CoA (R00742, EC 6.4.1.2). Catalysed by acetyl-CoA carboxylase, biotin carboxylase subunit: 18781239, 18791474; acetyl-CoA carboxylase carboxyl transferase subunit alpha: 18773276, 18787204; acetyl-CoA carboxylase carboxyl transferase subunit beta: accD (9978734); acetyl-CoA carboxylase biotin carboxyl carrier protein: 18769460, 18781625.
  Succinate semialdehyde <=> 4-Hydroxybutanoic acid. 4-Hydroxybutanoic acid + NADP+ <=> Succinate semialdehyde + H+ + NADPH (R09281, EC 1.1.1.-). Catalysed by glyoxylate/succinic semialdehyde reductase: 18769728, 18782190.
  Acetoacetyl-CoA <=> Acetyl-CoA. 2 Acetyl-CoA <=> CoA + Acetoacetyl-CoA (R00238, EC 2.3.1.9). Catalysed by acetyl-CoA C-acetyltransferase: 18780173, 18781883.
  Acetate => Acetyl-CoA. ATP + Acetate + CoA <=> AMP + Diphosphate + Acetyl-CoA (R00235, EC 6.2.1.1). Catalysed by acetyl-CoA synthetase: 18783739; acetate/butyrate---CoA ligase: 18789170.
  Formate + Tetrahydrofolate => 10-Formyltetrahydrofolate. Tetrahydrofolate + Formate + ATP <=> ADP + Orthophosphate + 10-Formyltetrahydrofolate (R00943, EC 6.3.4.3). Catalysed by formate--tetrahydrofolate ligase: 18774578.
  5,10-Methylenetetrahydrofolate => 5-Methyltetrahydrofolate. 5-Methyltetrahydrofolate + NAD+ <=> 5,10-Methylenetetrahydrofolate + NADH + H+ (R07168, EC 1.5.1.54). Catalysed by methylenetetrahydrofolate reductase (NADH): 18770667.
  Oxaloacetate => Phosphoenolpyruvate. ATP + Oxaloacetate <=> ADP + Phosphoenolpyruvate + CO2 (R00341, EC 4.1.1.49). Catalysed by phosphoenolpyruvate carboxykinase (ATP): 18771972, 18775166, 18790559.
  D-Ribose 5-phosphate <=> 5-Phospho-alpha-D-ribose 1-diphosphate. ATP + D-Ribose 5-phosphate <=> AMP + 5-Phospho-alpha-D-ribose 1-diphosphate (R01049, EC 2.7.6.1). Catalysed by ribose-phosphate pyrophosphokinase: 18777116, 18785092.
  2-Oxoglutarate <=> L-Glutamate. L-Glutamate + NADP+ + H2O <=> 2-Oxoglutarate + Ammonia + NADPH + H+ (R00248, EC 1.4.1.3). Catalysed by glutamate dehydrogenase (NAD(P)+): 18770115, 18775679, 18785018.
  Pyruvate => Acetyl-CoA. Pyruvate + CoA + NAD+ <=> Acetyl-CoA + CO2 + NADH + H+ (R00209, EC 1.2.1.104). Catalysed by pyruvate dehydrogenase E1 component subunit alpha: 18784724, 18789499; pyruvate dehydrogenase E1 component subunit beta: 18779082, 18788495; dihydrolipoyl dehydrogenase: 18789271, 18793393; pyruvate dehydrogenase E2 component (dihydrolipoyllysine-residue acetyltransferase): 18767229, 18782859, 18785777, 18791076.
  Butanoyl-CoA => Crotonoyl-CoA. Butanoyl-CoA + FAD <=> FADH2 + Crotonoyl-CoA (R01175, EC 1.3.3.6). Catalysed by acyl-CoA oxidase: 18769254, 18774067, 18775205, 18776752, 18779762.
  (S)-3-Hydroxybutanoyl-CoA <=> Acetoacetyl-CoA. (S)-3-Hydroxybutanoyl-CoA + NADP+ <=> Acetoacetyl-CoA + NADPH + H+ (R01976, EC 1.1.1.157). Catalysed by 3-hydroxybutyryl-CoA dehydrogenase: 18780452.
  D-Glyceraldehyde 3-phosphate => 3-Phospho-D-glycerate. D-Glyceraldehyde 3-phosphate + NADP+ + H2O <=> 3-Phospho-D-glycerate + NADPH + H+ (R01058, EC 1.2.1.9). Catalysed by glyceraldehyde-3-phosphate dehydrogenase (NADP+): 18769767.
  2-Oxoglutarate => Succinyl-CoA. 2-Oxoglutarate + CoA + NAD+ <=> Succinyl-CoA + CO2 + NADH + H+ (R08549, EC 1.2.1.105). Catalysed by 2-oxoglutarate dehydrogenase E1 component: 18784973, 18786835; dihydrolipoyl dehydrogenase: 18789271, 18793393; 2-oxoglutarate dehydrogenase E2 component (dihydrolipoamide succinyltransferase): 18780785, 18782593.
  alpha-D-Glucose 6-phosphate <=> beta-D-Fructose 6-phosphate (R02740, EC 5.3.1.9). Catalysed by glucose-6-phosphate isomerase: 18793417, 18793964.
  L-Serine => Ammonia + Pyruvate. L-Serine <=> Pyruvate + Ammonia (R00220, EC 4.3.1.19). Catalysed by threonine dehydratase: 18771681.
  Formate => CO2. Formate + NAD+ <=> H+ + CO2 + NADH (R00519, EC 1.17.1.9). Catalysed by formate dehydrogenase: 18781826.
  D-Gluconic acid => 6-Phospho-D-gluconate. ATP + D-Gluconic acid <=> ADP + 6-Phospho-D-gluconate (R01737, EC 2.7.1.12). Catalysed by gluconokinase: 18787683.
  Formaldehyde => Formate. S-Formylglutathione + H2O <=> Formate + Glutathione (R00527, EC 3.1.2.12). Catalysed by S-formylglutathione hydrolase: 18771466.
  Formaldehyde => Formate. S-(Hydroxymethyl)glutathione + NAD+ <=> S-Formylglutathione + NADH + H+ (R06983, EC 1.1.1.284). Catalysed by S-(hydroxymethyl)glutathione dehydrogenase / alcohol dehydrogenase: 18766879, 18786967, 18793263, 18793903.
  Formamide => Formate + Ammonia. Formamide + H2O <=> Formate + Ammonia (R00524, EC 3.5.1.49). Catalysed by formamidase: 18772580.

The pathway described above: Carbon metabolism - Prunus persica (peach)
KEGG pathway pper01200
Class: Pathway map

Modules complete in this genome
  Serine biosynthesis, glycerate-3P => serine (M00020)
  Cysteine biosynthesis, serine => cysteine (M00021)
  Citrate cycle, first carbon oxidation, oxaloacetate => 2-oxoglutarate (M00010)
  Glyoxylate cycle (M00012)
  Glycolysis, core module involving three-carbon compounds (M00002)
  Pentose phosphate pathway (Pentose phosphate cycle) (M00004)
  PRPP biosynthesis, ribose-5P => PRPP (M00005)
  Pentose phosphate pathway, oxidative phase, glucose-6P => ribulose-5P (M00006)
  Glycolysis (Embden-Meyerhof pathway), glucose => pyruvate (M00001)
  Pentose phosphate pathway, non-oxidative phase, fructose-6P => ribose-5P (M00007)
  C4-dicarboxylic acid cycle, phosphoenolpyruvate carboxykinase type (M00170)
  C4-dicarboxylic acid cycle, NAD - malic enzyme type (M00171)
  C4-dicarboxylic acid cycle, NADP - malic enzyme type (M00172)
  Glycine cleavage system (M00621)
  Photorespiration (M00532)
  CAM (Crassulacean acid metabolism), dark (M00168)
  Pyruvate oxidation, pyruvate => acetyl-CoA (M00307)
  Reductive pentose phosphate cycle (Calvin cycle) (M00165)
  CAM (Crassulacean acid metabolism), light (M00169)
